Fatty acid biosynthesis in Marinitoga piezophila KA3
Subsystem of KBase model GCF_000255135.1, a genome-scale metabolic model of Marinitoga piezophila KA3. It holds 20 reactions and 8 genes.
The model file names no subsystems; reactions are grouped by the subsystem or pathway that their identifiers have in BiGG, VMH, KEGG or MetaCyc, so a group may be only a fragment of its pathway.

1. biotin-carboxyl-carrier-protein:carbon-dioxide ligase (ADP-forming), EC 6.3.4.14
   ATP + H2CO3 + Holo-[carboxylase] <-> ADP + Phosphate + H+ + Carboxybiotin-carboxyl-carrier protein  (cytosol)
   Genes: MARPI_RS05300

2. [Acyl-carrier-protein] acetyltransferase
   CoA + H+ + hexadecanoyl-acp <-> Palmitoyl-CoA + ACP  (cytosol)
   Genes: MARPI_RS00245

3. Malonyl-CoA:[acyl-carrier-protein] S-malonyltransferase, EC 2.3.1.39, 2.3.1.85, 2.3.1.86
   H+ + Malonyl-CoA + ACP <-> CoA + Malonyl-acyl-carrierprotein-  (cytosol)
   Genes: MARPI_RS00245

4. butyryl-[acyl-carrier protein]:malonyl-[acyl-carrier-protein] C-acyltransferase (decarboxylating), EC 2.3.1.179, 2.3.1.180, 2.3.1.41
   Butyryl-ACP + Malonyl-acyl-carrierprotein- -> CO2 + 3-Oxohexanoyl-[acp] + ACP  (cytosol)
   Genes: MARPI_RS00220 and MARPI_RS00235 and MARPI_RS04405

5. (3R)-3-Hydroxyhexanoyl-[acyl-carrier-protein]:NADP+ oxidoreductase, EC 1.1.1.100, 2.3.1.85, 2.3.1.86
   NADP + D-3-Hydroxyhexanoyl-[acp] <-> NADPH + 3-Oxohexanoyl-[acp]  (cytosol)
   Genes: MARPI_RS00460 and MARPI_RS09180 and MARPI_RS02375

6. acetyl-CoA:[acyl-carrier-protein] S-acetyltransferase, EC 2.3.1.179, 2.3.1.180, 2.3.1.38
   Acetyl-CoA + ACP <-> CoA + Acetyl-ACP  (cytosol)
   Genes: MARPI_RS00220 and MARPI_RS00235 and MARPI_RS04405

7. Acyl-[acyl-carrier-protein]:malonyl-[acyl-carrier-protein] C-acyltransferase (decarboxylating), EC 2.3.1.179, 2.3.1.180, 2.3.1.41
   Malonyl-acyl-carrierprotein- + Acetyl-ACP -> CO2 + Acetoacetyl-ACP + ACP  (cytosol)
   Genes: MARPI_RS00220 and MARPI_RS00235 and MARPI_RS04405

8. (3R)-3-Hydroxybutanoyl-[acyl-carrier protein]:NADP+ oxidoreductase, EC 1.1.1.100, 2.3.1.85, 2.3.1.86
   NADP + (R)-3-Hydroxybutanoyl-[acyl-carrier protein] <-> NADPH + Acetoacetyl-ACP  (cytosol)
   Genes: MARPI_RS00460 and MARPI_RS09180 and MARPI_RS02375

9. fatty-acyl-ACP synthase (n-C14:0ACP), mitochondrial
   H2O + 2 NADP + CO2 + Myristoyl-ACP + ACP -> 2 NADPH + 2 H+ + Dodecanoyl-ACP + Malonyl-acyl-carrierprotein-  (cytosol)

10. dodecanoyl-[acyl-carrier-protein]:malonyl-[acyl-carrier-protein] C-acyltransferase (decarboxylating), EC 2.3.1.179, 2.3.1.180, 2.3.1.41
   Dodecanoyl-ACP + Malonyl-acyl-carrierprotein- -> CO2 + 3-oxotetradecanoyl-acp + ACP  (cytosol)
   Genes: MARPI_RS00220 and MARPI_RS00235 and MARPI_RS04405

11. (3R)-3-Hydroxytetradecanoyl-[acyl-carrier-protein]:NADP+ oxidoreductase, EC 1.1.1.100, 2.3.1.85, 2.3.1.86
   NADP + HMA <-> NADPH + 3-oxotetradecanoyl-acp  (cytosol)
   Genes: MARPI_RS00460 and MARPI_RS02375 and MARPI_RS09180

12. hexanoyl-[acyl-carrier protein]:malonyl-[acyl-carrier-protein] C-acyltransferase (decarboxylating), EC 2.3.1.179, 2.3.1.180, 2.3.1.41
   H+ + Hexanoyl-ACP + Malonyl-acyl-carrierprotein- -> CO2 + 3-oxooctanoyl-acp + ACP  (cytosol)
   Genes: MARPI_RS00220 and MARPI_RS00235 and MARPI_RS04405

13. (3R)-3-Hydroxyoctanoyl-[acyl-carrier-protein]:NADP+ oxidoreductase, EC 1.1.1.100, 2.3.1.85, 2.3.1.86
   NADP + (R)-3-Hydroxyoctanoyl-[acyl-carrier protein] <-> NADPH + H+ + 3-oxooctanoyl-acp  (cytosol)
   Genes: MARPI_RS00460 and MARPI_RS09180 and MARPI_RS02375

14. Decanoyl-[acyl-carrier protein]:malonyl-[acyl-carrier-protein] C-acyltransferase (decarboxylating), EC 2.3.1.179, 2.3.1.180, 2.3.1.41
   Decanoyl-ACP + Malonyl-acyl-carrierprotein- -> CO2 + 3-oxododecanoyl-acp + ACP  (cytosol)
   Genes: MARPI_RS00220 and MARPI_RS00235 and MARPI_RS04405

15. (3R)-3-Hydroxydodecanoyl-[acyl-carrier-protein]:NADP+ oxidoreductase, EC 1.1.1.100, 2.3.1.85, 2.3.1.86
   NADP + D-3-Hydroxydodecanoyl-[acp] <-> NADPH + 3-oxododecanoyl-acp  (cytosol)
   Genes: MARPI_RS00460 and MARPI_RS02375 and MARPI_RS09180

16. Tetradecanoyl-[acyl-carrier protein]:malonyl-[acyl-carrier-protein] C-acyltransferase (decarboxylating), EC 2.3.1.179, 2.3.1.180, 2.3.1.41
   Myristoyl-ACP + Malonyl-acyl-carrierprotein- -> CO2 + 3-oxohexadecanoyl-acp + ACP  (cytosol)
   Genes: MARPI_RS00220 and MARPI_RS00235 and MARPI_RS04405

17. (3R)-3-Hydroxypalmitoyl-[acyl-carrier-protein]:NADP+ oxidoreductase, EC 1.1.1.100, 2.3.1.85, 2.3.1.86
   NADP + R-3-hydroxypalmitoyl-acyl-carrierprotein- <-> NADPH + 3-oxohexadecanoyl-acp  (cytosol)
   Genes: MARPI_RS00460 and MARPI_RS09180 and MARPI_RS02375

18. Octanoyl-[acyl-carrier protein]:malonyl-[acyl-carrier-protein] C-acyltransferase (decarboxylating), EC 2.3.1.179, 2.3.1.180, 2.3.1.41
   Octanoyl-ACP + Malonyl-acyl-carrierprotein- -> CO2 + 3-oxodecanoyl-acp + ACP  (cytosol)
   Genes: MARPI_RS00220 and MARPI_RS00235 and MARPI_RS04405

19. (3R)-3-Hydroxydecanoyl-[acyl-carrier-protein]:NADP+ oxidoreductase, EC 1.1.1.100, 2.3.1.85, 2.3.1.86
   NADP + (R)-3-Hydroxydecanoyl-[acyl-carrier protein] <-> NADPH + H+ + 3-oxodecanoyl-acp  (cytosol)
   Genes: MARPI_RS00460 and MARPI_RS09180 and MARPI_RS02375

20. Myristicoyl-CoA desaturase (n-C14:0CoA -> n-C14:1CoA)
   2 H2O + NADP + Tetradecenoyl-CoA -> NADPH + O2 + 2 H+ + Myristoyl-CoA  (cytosol)

Genes: MARPI_RS00220, MARPI_RS00235, MARPI_RS04405, MARPI_RS05300, MARPI_RS00245, MARPI_RS00460, MARPI_RS09180, MARPI_RS02375